One subsystem of Path2Models BMID000000141980, a genome-scale metabolic model of Prevotella ruminicola (strain ATCC 19189 / JCM 8958 / 23): 16 reactions and 22 genes.
The model assigns no subsystems; reactions are grouped by the KEGG pathway of their KEGG reaction, so a group may be only a fragment of its pathway. Arrows are two-way because the pipeline did not curate directions.

reaction | equation | compartment | EC | gene rule | PMID
1-Deoxy-D-xylulose-5-phosphate pyruvate-lyase (carboxylating) | H(+) + pyruvate + D-glyceraldehyde 3-phosphate <=> CO(2) + 1-deoxy-D-xylulose 5-phosphate(2-) | intracellular | 2.2.1.7 | dxs [PRU_2883] or MetaCyc_GHX6_2800_MONOMER | -
1-Deoxy-D-xylulose-5-phosphate isomeroreductase | H(+) + NADPH + 1-deoxy-D-xylulose 5-phosphate(2-) <=> 2-C-methyl-D-erythritol 4-phosphate(2-) + NADP(+) | intracellular | 1.1.1.267 | PRU_RS15010 [PRU_2925] or MetaCyc_GHX6_2842_MONOMER | -
CTP: 2-C-Methyl-D-erythritol 4-phosphate cytidylyltransferase | H(+) + diphosphate(3-) + 4-CDP-2-C-methyl-D-erythritol(2-) <=> H(+) + 2-C-methyl-D-erythritol 4-phosphate(2-) + CTP(3-) | intracellular | 2.7.7.60 | PRU_RS10040 [PRU_1943] or PRU_RS13030 [PRU_2537] or MetaCyc_GHX6_2462_MONOMER or MetaCyc_GHX6_1878_MONOMER | -
dimethyallyl diphosphate:NADP+ oxidoreductase | Dimethylallyl diphosphate + H2O + NADP(+) <=> H(+) + NADPH + 1-hydroxy-2-methyl-2-(E)-butenyl 4-diphosphate | intracellular | 1.17.1.2 | PRU_RS00790 [PRU_0161] or MetaCyc_GHX6_156_MONOMER | -
(E)-4-hydroxy-3-methylbut-2-en-1-yl-diphosphate:oxidized ferredoxin oxidoreductase (hydrating) | H(+) + 2-C-methyl-D-erythritol 2,4-cyclic diphosphate(2-) + 2 reduced ferredoxin <=> 2 oxidized ferredoxin + H2O + 1-hydroxy-2-methyl-2-(E)-butenyl 4-diphosphate | intracellular | 1.17.7.1 | ispG [PRU_2858] or MetaCyc_GHX6_2775_MONOMER | -
R08210 | Dimethylallyl diphosphate + H2O + NAD(+) <=> H(+) + NADH(2-) + 1-hydroxy-2-methyl-2-(E)-butenyl 4-diphosphate | intracellular | 1.17.1.2 | PRU_RS00790 [PRU_0161] | -
isopentenyl-diphosphate:NAD(P)+ oxidoreductase | H2O + NADP(+) + Isopentenyl diphosphate <=> H(+) + NADPH + 1-hydroxy-2-methyl-2-(E)-butenyl 4-diphosphate | intracellular | 1.17.1.2 | PRU_RS00790 [PRU_0161] or MetaCyc_GHX6_156_MONOMER | -
isopentenyl-diphosphate:NAD+ oxidoreductase | H2O + NAD(+) + Isopentenyl diphosphate <=> H(+) + NADH(2-) + 1-hydroxy-2-methyl-2-(E)-butenyl 4-diphosphate | intracellular | 1.17.1.2 | PRU_RS00790 [PRU_0161] | -
ATP:4-(Cytidine 5'-diphospho)-2-C-methyl-D-erythritol 2-phosphotransferase | H(+) + 4-CDP-2-C-methyl-D-erythritol 2-phosphate + ADP <=> 4-CDP-2-C-methyl-D-erythritol(2-) + ATP | intracellular | 2.7.1.148 | ispE [PRU_0846] or MetaCyc_GHX6_821_MONOMER | -
2-Phospho-4-(cytidine 5'-diphospho)-2-C-methyl-D-erythritol CMP-lyase (cyclizing) | 4-CDP-2-C-methyl-D-erythritol 2-phosphate <=> 2-C-methyl-D-erythritol 2,4-cyclic diphosphate(2-) + CMP | intracellular | 4.6.1.12 | ispF [PRU_2689] or MetaCyc_GHX6_2613_MONOMER | -
Isopentenyl-diphosphate delta3-delta2-isomerase | Dimethylallyl diphosphate <=> Isopentenyl diphosphate | intracellular | 5.3.3.2 | MetaCyc_GHX6_1248_MONOMER | -
GPPSYN-RXN | Dimethylallyl diphosphate + Isopentenyl diphosphate <=> Geranyl diphosphate + diphosphate(3-) | intracellular | 2.5.1.1, 2.5.1.10, 2.5.1.29 | PRU_RS09445 [PRU_1825] or MetaCyc_GHX6_1763_MONOMER | -
Geranyl-diphosphate:isopentenyl-diphosphate geranyltrans-transferase | Geranyl diphosphate + Isopentenyl diphosphate <=> diphosphate(3-) + Farnesyl diphosphate | intracellular | 2.5.1.1, 2.5.1.10, 2.5.1.29 | PRU_RS09445 [PRU_1825] | -
(2E,6E)-farnesyl-diphosphate:isopentenyl-diphosphate cistransferase (adding 8 isopentenyl units) | Farnesyl diphosphate + 8 Isopentenyl diphosphate <=> 8 diphosphate(3-) + Undecaprenyl diphosphate | intracellular | 2.5.1.31 | PRU_RS11765 [PRU_2282] or MetaCyc_GHX6_2210_MONOMER | -
trans,trans-Farnesyl-diphosphate:isopentenyl-diphosphate farnesyltranstransferase | Farnesyl diphosphate + Isopentenyl diphosphate <=> diphosphate(3-) + Geranylgeranyl diphosphate | intracellular | 2.5.1.29 | PRU_RS09445 [PRU_1825] | -
(2E,6E)-farnesyl-diphosphate:isopentenyl-diphosphate farnesyltranstransferase (adding 5 isopentenyl units) | Farnesyl diphosphate + 5 Isopentenyl diphosphate <=> 5 diphosphate(3-) + all-trans-Octaprenyl diphosphate | intracellular | 2.5.1.90 | PRU_RS12765 [PRU_2484] | -

Subsystem: Terpenoid backbone biosynthesis